iECW_1372 (pascalaldo/bigg_models_data): Aromatic Acid Breakdown
Organism: an organism or community that the file does not name
16 reactions and 16 genes.
The model file names no subsystems; reactions are grouped by the subsystem or pathway that their identifiers have in BiGG, VMH, KEGG or MetaCyc, so a group may be only a fragment of its pathway.

- 3 Nitrotyramine + H2O + O2 → 4 Hydroxy 3 Nitro Phenylacetaldehyde + Hydrogen peroxide + Ammonium in the periplasm. 3 Nitrotyramine oxygen oxidoreductase deaminating flavin containing periplasm, encoded by ECW_m2331.
- 5-Carboxy-2-oxohept-3-enedioate → 2-Hydroxyhepta-2-4-dienedioate + CO2 in the cytosol. OPET decarboxylase, encoded by ECW_m2296.
- 3 4 Dihydroxyphenylacetyl CoA + H2O → 3 4 Dihydroxyphenylacetaldehyde + CoA in the cytosol. Phenylacetyl CoA thioesterase, encoded by ECW_m2320.
- 3 4 Dihydroxyphenylacetaldehyde + H2O + NAD+ → 3-4-Dihydroxyphenylacetate + 2 H+ + NADH in the cytosol. aldehyde dehydrogenase 3 4 dihydroxyphenylacetaldehyde NAD (EC 1.2.1.29, 1.2.1.3, 1.2.1.5), encoded by ECW_m2332.
- 4 Hydroxyphenylacetaldehyde + H2O + NAD+ → 4-Hydroxyphenylacetate + 2 H+ + NADH in the cytosol. aldehyde dehydrogenase 4 hydroxyphenylacetaldehyde NAD (EC 1.2.1.53), encoded by ECW_m2332.
- 3 Hydroxyphenylacetic acid [periplasm] + H+ [periplasm] → 3 Hydroxyphenylacetic acid [cytosol] + H+ [cytosol]. HPA permease, encoded by ECW_m2302.
- 3 Hydroxyphenylacetic acid + H+ + NADH + O2 → 3-4-Dihydroxyphenylacetate + H2O + NAD+ in the cytosol. HPA monooxygenase (EC 1.14.13.3, 1.14.14.9), encoded by ECW_m2305 and ECW_m2304.
- 3 5 Dihydroxyphenylacetyl CoA + H2O → 3 5 Dihydroxyphenylacetic acid + CoA in the cytosol. Phenylacetyl CoA thioesterase, encoded by ECW_m2320.
- H2O + Phenylacetyl-CoA → CoA + Phenylacetic acid in the cytosol. Phenylacetyl CoA thioesterase (EC 3.1.2, 3.1.2.-, 3.1.2.20), encoded by ECW_m2320.
- 4 Hydroxy 3 Nitro Phenylacetaldehyde + H2O + NAD+ → 4 Hydroxy 3 Nitro Phenylacetic acid + 2 H+ + NADH in the cytosol. aldehyde dehydrogenase 4 hydroxy 3 nitrophenylacetaldehyde NAD, encoded by ECW_m2332.
- 4 Hydroxy 3 Nitro Phenylacetic acid + H2O → 4-Hydroxyphenylacetate + Ammonium in the cytosol. 4 hydroxy 3 nitrophenylacetate amidase, encoded by ECW_m2311.
- 3 Hydroxyphenylacetyl CoA + H2O → 3 Hydroxyphenylacetic acid + CoA in the cytosol. Phenylacetyl CoA thioesterase (EC 3.1.2, 3.1.2.20, 3.1.2.23), encoded by ECW_m2320.
- H2O + 4 Hydroxyphenylacetyl CoA → 4-Hydroxyphenylacetate + CoA in the cytosol. Phenylacetyl CoA thioesterase (EC 3.1.2, 3.1.2.20), encoded by ECW_m2320.
- 2 Hydroxyphenylacetyl CoA + H2O → 2 hydroxyphenylacetate + CoA in the cytosol. Phenylacetyl CoA thioesterase, encoded by ECW_m2320.
- H2 + O2 + Phenylacetyl-CoA → 2 3 Dihydroxy 2 3 dihydrophenylacetyl CoA in the cytosol. Phenylacetyl CoA oxygenase/reductase, encoded by (ECW_m2328 and ECW_m2327 and ECW_m2326 and ECW_m2325 and ECW_m2324) or (ECW_m2328 and ECW_m2327 and ECW_m2326 and ECW_m2325).
- Phenylacetic acid [extracellular space] ⇌ Phenylacetic acid [periplasm]. Phenylacetic acid transport via outer membrane porin, encoded by ECW_m1249 or ECW_m1790 or ECW_m0464.

Genes: ECW_m2331, ECW_m2296, ECW_m2320, ECW_m2332, ECW_m2302, ECW_m2311, ECW_m2328, ECW_m2327, ECW_m2326, ECW_m2325, ECW_m2324, ECW_m1249, ECW_m1790, ECW_m0464, ECW_m2305, ECW_m2304